AGORA2 Lactobacillus reuteri ERR2221127: Vitamin B12 metabolism
Organism: Lactobacillus reuteri ERR2221127
15 reactions.
Reactions are grouped by the subsystem they have in other AGORA2 strains.

1. Cobinamide adenyltransferase, EC 2.5.1.17
   ATP + Cobinamide + H+ <=> Adenosyl cobinamide + triphosphate(5-)  (cytoplasm)
   MetaNetX MNXR81868

2. Adenosyl cobinamide kinase, EC 2.7.1.156
   Adenosyl cobinamide + ATP => Adenosyl cobinamide phosphate + ADP + H+  (cytoplasm)
   MetaNetX MNXR81559

3. Adenosyl cobinamide phosphate guanyltransferase, EC 2.7.1.156
   Adenosyl cobinamide phosphate + GTP + H+ => Adenosine-GDP-cobinamide + Diphosphate  (cytoplasm)
   MetaNetX MNXR356

4. Adenosylcobalamin 5-phosphate synthase, EC 3.1.3.73
   Adenosine-GDP-cobinamide + N1-(alpha-D-ribosyl)-5,6-dimethylbenzimidazole => Adenosylcobalamin + GMP + H+  (cytoplasm)
   MetaNetX MNXR81563

5. cob(I)alamin adenosyltransferase, EC 2.5.1.17
   ATP + Cob(I)alamin + H+ <=> Adenosylcobalamin + triphosphate(5-)  (cytoplasm)
   MetaNetX MNXR81874

6. precorrin-4 C11-methyltransferase, EC 2.1.1.133
   S-Adenosyl-L-methionine + cobalt-precorrin 4 => S-Adenosyl-L-homocysteine + cobalt-precorrin 5 + H+  (cytoplasm)
   MetaNetX MNXR68568

7. precorrin-5 C1-methyltransferase, EC 2.1.1.-
   S-Adenosyl-L-methionine + cobalt-precorrin 5 + H2O => Acetaldehyde + S-Adenosyl-L-homocysteine + cobalt-precorrin 6 + H+  (cytoplasm)
   MetaNetX MNXR68569

8. Oxygen Independent coproporphyrinogen-III oxidase, EC 1.3.99.22
   2 S-Adenosyl-L-methionine + Coproporphyrinogen III => 2 CO2 + 2 5-Deoxyadenosine + 2 L-methionine + Protoporphyrinogen IX  (cytoplasm)
   MetaNetX MNXR1273

9. protoporphyrinogen oxidase (anaerobic), EC 1.3.3.4
   3 Fumarate + Protoporphyrinogen IX => Protoporphyrin + 3 Succinate  (cytoplasm)
   MetaNetX MNXR69778

10. cob(II)yrinic acid a,c-diamide reductase, EC 1.16.8.1
   2 Cob(II)yrinate a,c diamide + NADH => 2 Cob(I)yrinate a,c diamide + H+ + NAD+  (cytoplasm)
   MetaNetX MNXR71302

11. L threonine kinase, EC 2.7.1.177
   ATP + L-threonine => ADP + H+ + L-Threonine O-3-phosphate  (cytoplasm)
   MetaNetX MNXR27465

12. alpha-ribazole 5-phosphate phosphatase, EC 3.1.3.-
   N1-(5-Phospho-alpha-D-ribosyl)-5,6-dimethylbenzimidazole + H2O => phosphate + N1-(alpha-D-ribosyl)-5,6-dimethylbenzimidazole  (cytoplasm)
   MetaNetX MNXR4671

13. uroporphyrinogen methyltransferase, EC 2.1.1.107
   2 S-Adenosyl-L-methionine + Uroporphyrinogen III => 2 S-Adenosyl-L-homocysteine + dihydrosirohydrochlorin + H+  (cytoplasm)
   MetaNetX MNXR5286

14. sirohydrochlorin dehydrogenase (NAD), EC 1.3.1.76, 2.1.1.107
   dihydrosirohydrochlorin + NAD+ => H+ + NADH + sirohydrochlorin  (cytoplasm)
   MetaNetX MNXR69898

15. sirohydrochlorin ferrochelatase, EC 2.1.1.107, 1.3.1.76, 4.99.1.4
   Fe2+ + sirohydrochlorin => 3 H+ + Siroheme  (cytoplasm)
   MetaNetX MNXR69900